Carbohydrate Metabolism in an organism or community that the file does not name
Subsystem of P3_A7 (Mvgnu/glyclact), a genome-scale metabolic model of an organism or community that the file does not name. It holds 10 reactions and 9 genes.
The model file names no subsystems; reactions are grouped by the subsystem or pathway that their identifiers have in BiGG, VMH, KEGG or MetaCyc, so a group may be only a fragment of its pathway.

1. 6-phospho-beta-galactosidase (6PGALSZ_1)
   H2O + Lactose-6-phosphate <-> D-Galactose 6-phosphate + Beta-D-Glucose  (cytosol)
   Genes: CINDAOLP_01308

2. Alpha-D-Glucose 1-epimerase (GLCE)
   D-Glucose <-> Beta-D-Glucose  (cytosol)

3. Acetolactate decarboxylase (ACLDC), EC 4.1.1.5
   (S)-2-Acetolactate + H+ -> R Acetoin + CO2  (cytosol)
   Genes: CINDAOLP_00508 or CINDAOLP_01213
   Rhea 21580, 21581; KEGG R02948; MetaNetX MNXR95270

4. Acetate CoA ligase AMP-forming (ACOAM)
   Acetate + ATP -> Acetyl adenylate + Diphosphate  (cytosol)
   Genes: CINDAOLP_00708

5. Acetyl adenylate CoA ligase AMP-forming (AACLAM)
   Acetyl adenylate + CoA <-> Acetyl-CoA + AMP  (cytosol)
   Genes: CINDAOLP_00708

6. N-acetyl-D-mannosamine kinase (AMANK_1)
   N-Acetyl-D-mannosamine + ATP -> N-Acetyl-D-mannosamine 6-phosphate + ADP + H+  (cytosol)
   Genes: CINDAOLP_00679

7. Catechol oxygen 2 3-oxidoreductasedecyclizing (CO23OC)
   Catechol + O2 -> 2-Hydroxymuconate semialdehyde  (cytosol)
   Genes: CINDAOLP_00183

8. Gluconokinase (GNK_1)
   ATP + D-Gluconate -> 6-Phospho-D-gluconate + ADP + H+  (cytosol)

9. Aldose 1-epimerase (GalMr), EC 5.1.3.3
   Alpha D-glucose <-> D-Glucose  (cytosol)
   Genes: CINDAOLP_00453
   MetaNetX MNXR137960

10. Phosphoglycolate phosphatase (PGLYCP_1)
   2-Phosphoglycolate + H2O -> Glycolate + Phosphate  (cytosol)
   Genes: CINDAOLP_00159 or CINDAOLP_00541